A KEGG organism pathway
Organism: Bacillus sp. YP1 (Prokaryotes > Bacteria > Bacilli > Bacillus)
Projected from a reference pathway through KEGG orthologs, so not all of it need apply to this organism.

Genes:
- QF06_19280: transcription-repair coupling factor [K03723; EC 5.6.2.4]
- QF06_15965: excinuclease ABC subunit [K03701]
- QF06_15970: excinuclease ABC subunit [K03702]
- QF06_12445: excinuclease ABC subunit [K03703]

The pathway described above: Nucleotide excision repair - Bacillus sp. YP1
KEGG pathway bacy03420
Class: Genetic Information Processing > Replication and repair
